C4 photosynthetic carbon assimilation cycle, NAD-ME type in an organism or community that the file does not name
Subsystem of filtered-Reactions.tbl (DriesClose/Validation-PaRMMoSaHN), a genome-scale metabolic model of an organism or community that the file does not name. It holds 8 reactions and 3 genes.

1. ATP:pyruvate,phosphate phosphotransferase (rxn00151_c0), EC 2.7.9.1
   Pyruvate + ATP + Phosphate → 2 H+ + AMP + PPi + Phosphoenolpyruvate  (cytosol)
   Genes: BPNJPA_04575

2. L-Aspartate:2-oxoglutarate aminotransferase (rxn00260_c0), EC 2.6.1.1
   2-Oxoglutarate + L-Aspartate ⇌ L-Glutamate + Oxaloacetate  (cytosol)
   Genes: BPNJPA_14310

3. L-Phenylalanine:2-oxoglutarate aminotransferase (rxn00493_c0), EC 2.6.1.1, 2.6.1.57, 2.6.1.27
   2-Oxoglutarate + L-Phenylalanine ⇌ L-Glutamate + Phenylpyruvate  (cytosol)
   Genes: BPNJPA_09290 or BPNJPA_14310

4. L-Tyrosine:2-oxoglutarate aminotransferase (rxn00527_c0), EC 2.6.1.1
   2-Oxoglutarate + L-Tyrosine ⇌ L-Glutamate + p-hydroxyphenylpyruvate  (cytosol)
   Genes: BPNJPA_09290 or BPNJPA_14310

5. L-Cysteine:2-oxoglutarate aminotransferase (rxn00647_c0), EC 2.6.1.1
   2-Oxoglutarate + L-Cysteine ⇌ L-Glutamate + Mercaptopyruvate  (cytosol)
   Genes: BPNJPA_14310

6. L-Cysteate:2-oxoglutarate aminotransferase (rxn01757_c0), EC 2.6.1.1
   2-Oxoglutarate + L-Cysteate ⇌ L-Glutamate + 3-Sulfopyruvate  (cytosol)
   Genes: BPNJPA_14310

7. 3-Sulfino-L-alanine:2-oxoglutarate aminotransferase (rxn01906_c0), EC 2.6.1.1
   2-Oxoglutarate + 3-Sulfinoalanine ⇌ L-Glutamate + 3-Sulfinopyruvate  (cytosol)
   Genes: BPNJPA_14310

8. L-erythro-4-Hydroxyglutamate:2-oxoglutarate aminotransferase (rxn15507_c0), EC 2.6.1.1
   2-Oxoglutarate + (2S,4R)-2-amino-4-hydroxypentanedioate ⇌ L-Glutamate + (2R)-2-hydroxy-4-oxopentanedioate  (cytosol)
   Genes: BPNJPA_14310

Genes: BPNJPA_04575, BPNJPA_14310, BPNJPA_09290